A KEGG organism pathway
Organism: Nitratireductor mangrovi (Prokaryotes > Bacteria > Alphaproteobacteria > Nitratireductor)
Projected from a reference pathway through KEGG orthologs, so not all of it need apply to this organism.

[Reaction sequence 1]
1) IMP => Xanthosine 5'-phosphate. IMP + NAD+ + H2O <=> Xanthosine 5'-phosphate + NADH + H+ (R01130, EC 1.1.1.205). Catalysed by IMP dehydrogenase: guaB (FQ775_08175).
2) Xanthosine 5'-phosphate => GMP. ATP + Xanthosine 5'-phosphate + Ammonia <=> AMP + Diphosphate + GMP (R01230, EC 6.3.5.2). Catalysed by GMP synthase (glutamine-hydrolysing): guaA (FQ775_08330), FQ775_16020. Alternatively: ATP + Xanthosine 5'-phosphate + L-Glutamine + H2O <=> AMP + Diphosphate + GMP + L-Glutamate (R01231, EC 6.3.5.2). Catalysed by GMP synthase (glutamine-hydrolysing): guaA, FQ775_16020.
3) GMP <=> GDP. ATP + GMP <=> ADP + GDP (R00332, EC 2.7.4.8). Catalysed by guanylate kinase: gmk (FQ775_11810).
4) GDP <=> GTP. ATP + GDP <=> ADP + GTP (R00330, EC 2.7.4.6). Catalysed by nucleoside-diphosphate kinase: ndk (FQ775_11730).

[Reaction sequence 2]
1) UMP <=> UDP. ATP + UMP <=> ADP + UDP (R00158, EC 2.7.4.22). Catalysed by uridylate kinase: FQ775_20025.
2) UDP <=> UTP. ATP + UDP <=> ADP + UTP (R00156, EC 2.7.4.6). Catalysed by nucleoside-diphosphate kinase: ndk.
3) UTP => CTP. ATP + UTP + Ammonia <=> ADP + Orthophosphate + CTP (R00571, EC 6.3.4.2). Catalysed by CTP synthase: FQ775_19910. Alternatively: ATP + UTP + L-Glutamine + H2O <=> ADP + Orthophosphate + CTP + L-Glutamate (R00573, EC 6.3.4.2). Catalysed by CTP synthase: FQ775_19910.
4) CTP <=> CDP. ATP + CDP <=> ADP + CTP (R00570, EC 2.7.4.6). Catalysed by nucleoside-diphosphate kinase: ndk.

[Reaction sequence 3 (genes listed for only part of it)]
1) AMP => IMP. Reaction R00181. No gene is listed for this step.
2) IMP => Inosine. IMP + H2O <=> Inosine + Orthophosphate (R01126, EC 3.1.3.5). Catalysed by 5'/3'-nucleotidase: surE (FQ775_01875); 5'-nucleotidase / UDP-sugar diphosphatase: FQ775_21665.
3) From the substrate of step 1: AMP => Adenosine. AMP + H2O <=> Adenosine + Orthophosphate (R00183, EC 3.1.3.5). Catalysed by 5'/3'-nucleotidase: surE; 5'-nucleotidase / UDP-sugar diphosphatase: FQ775_21665.
4) Adenosine => Inosine. Adenosine + H2O <=> Inosine + Ammonia (R01560, EC 3.5.4.4). Catalysed by adenosine deaminase: FQ775_10440; purine-nucleoside/S-methyl-5'-thioadenosine phosphorylase / adenosine deaminase: pgeF (FQ775_17595).
5) Inosine <=> Hypoxanthine. Inosine + Orthophosphate <=> Hypoxanthine + alpha-D-Ribose 1-phosphate (R01863, EC 2.4.2.1). Catalysed by purine-nucleoside phosphorylase: FQ775_10470, FQ775_18845; purine-nucleoside/S-methyl-5'-thioadenosine phosphorylase / adenosine deaminase: pgeF.
6) Hypoxanthine => Xanthine. Hypoxanthine + NAD+ + H2O <=> Xanthine + NADH + H+ (R01768, EC 1.17.1.4). Catalysed by xanthine dehydrogenase molybdenum-binding subunit: FQ775_05415; xanthine dehydrogenase small subunit: FQ775_12740, xdhA (FQ775_14050); xanthine dehydrogenase large subunit: xdhB (FQ775_14045).
7) Xanthine => Urate. Xanthine + NAD+ + H2O <=> Urate + NADH + H+ (R02103, EC 1.17.1.4). Catalysed by xanthine dehydrogenase molybdenum-binding subunit: FQ775_05415; xanthine dehydrogenase small subunit: FQ775_12740, xdhA; xanthine dehydrogenase large subunit: xdhB.

[Reaction sequence 4]
1) IMP => N6-(1,2-Dicarboxyethyl)-AMP. GTP + IMP + L-Aspartate <=> GDP + Orthophosphate + N6-(1,2-Dicarboxyethyl)-AMP (R01135, EC 6.3.4.4). Catalysed by adenylosuccinate synthase: FQ775_05940.
2) N6-(1,2-Dicarboxyethyl)-AMP => AMP. N6-(1,2-Dicarboxyethyl)-AMP <=> Fumarate + AMP (R01083, EC 4.3.2.2). Catalysed by adenylosuccinate lyase: FQ775_03715.
3) AMP <=> ADP. ATP + AMP <=> 2 ADP (R00127, EC 2.7.4.3). Catalysed by adenylate kinase: FQ775_04140.
4) ADP <=> ATP. ATP + NDP <=> ADP + Nucleoside triphosphate (R00331, EC 2.7.4.6). Catalysed by nucleoside-diphosphate kinase: ndk.

[Reaction sequence 5]
1) GMP => Guanosine. GMP + H2O <=> Guanosine + Orthophosphate (R01227, EC 3.1.3.5). Catalysed by 5'/3'-nucleotidase: surE; 5'-nucleotidase / UDP-sugar diphosphatase: FQ775_21665.
2) Guanosine <=> Guanine. Guanosine + Orthophosphate <=> Guanine + alpha-D-Ribose 1-phosphate (R02147, EC 2.4.2.1). Catalysed by purine-nucleoside phosphorylase: FQ775_10470, FQ775_18845; purine-nucleoside/S-methyl-5'-thioadenosine phosphorylase / adenosine deaminase: pgeF.
3) Guanine => Xanthine. Guanine + H2O <=> Xanthine + Ammonia (R01676, EC 3.5.4.3). Catalysed by guanine deaminase: guaD (FQ775_14020).
4) Xanthine => Urate. Reaction R02103 (FQ775_05415, FQ775_12740, xdhA, xdhB), as in step 7 of reaction sequence 3.

[Reaction sequence 6]
1) ADP => dADP. dADP + Thioredoxin disulfide + H2O <=> Thioredoxin + ADP (R02017, EC 1.17.4.1). Catalysed by ribonucleoside-diphosphate reductase alpha chain: FQ775_04290.
2) dADP <=> dATP. ATP + dADP <=> ADP + dATP (R01137, EC 2.7.4.6). Catalysed by nucleoside-diphosphate kinase: ndk.
3) New starting compound: GDP => dGDP. dGDP + Thioredoxin disulfide + H2O <=> GDP + Thioredoxin (R02019, EC 1.17.4.1). Catalysed by ribonucleoside-diphosphate reductase alpha chain: FQ775_04290.
4) dGDP <=> dGTP. ATP + dGDP <=> ADP + dGTP (R01857, EC 2.7.4.6). Catalysed by nucleoside-diphosphate kinase: ndk.
5) New starting compound: CDP => dCDP. dCDP + Thioredoxin disulfide + H2O <=> Thioredoxin + CDP (R02024, EC 1.17.4.1). Catalysed by ribonucleoside-diphosphate reductase alpha chain: FQ775_04290.
6) dCDP <=> dCTP. ATP + dCDP <=> ADP + dCTP (R02326, EC 2.7.4.6). Catalysed by nucleoside-diphosphate kinase: ndk.
7) New starting compound: UDP <=> dUDP. dUDP + Thioredoxin disulfide + H2O <=> Thioredoxin + UDP (R02018, EC 1.17.4.1). Catalysed by ribonucleoside-diphosphate reductase alpha chain: FQ775_04290.
8) dUDP <=> dUTP. ATP + dUDP <=> ADP + dUTP (R02331, EC 2.7.4.6). Catalysed by nucleoside-diphosphate kinase: ndk.

[Reaction sequence 7]
1) UDP <=> dUDP. Reaction R02018 (FQ775_04290), as in step 7 of reaction sequence 6.
2) dUDP <=> dUTP. Reaction R02331 (ndk), as in step 8 of reaction sequence 6.
3) dUTP => dUMP. dUTP + H2O <=> dUMP + Diphosphate (R02100, EC 3.6.1.23). Catalysed by dUTP diphosphatase: dut (FQ775_10310).
4) dUMP => dTMP. dUMP + 5,10-Methylenetetrahydrofolate <=> Dihydrofolate + dTMP (R02101, EC 2.1.1.45). Catalysed by thymidylate synthase: FQ775_02100.
5) dTMP => dTDP. ATP + dTMP <=> ADP + dTDP (R02094, EC 2.7.4.9). Catalysed by dTMP kinase: FQ775_03540.
6) dTDP <=> dTTP. ATP + dTDP <=> ADP + dTTP (R02093, EC 2.7.4.6). Catalysed by nucleoside-diphosphate kinase: ndk.

[Further reactions]
- AMP => Adenine. AMP + H2O <=> Adenine + D-Ribose 5-phosphate (R00182, EC 3.2.2.4). Catalysed by AMP nucleosidase: FQ775_12650.
- Adenine <=> AMP. AMP + Diphosphate <=> Adenine + 5-Phospho-alpha-D-ribose 1-diphosphate (R00190, EC 2.4.2.7). Catalysed by adenine phosphoribosyltransferase: FQ775_17700.
- Adenine => Hypoxanthine. Adenine + H2O <=> Hypoxanthine + Ammonia (R01244, EC 3.5.4.2). Catalysed by adenine deaminase: ade (FQ775_04350).
- Hypoxanthine => IMP. IMP + Diphosphate <=> Hypoxanthine + 5-Phospho-alpha-D-ribose 1-diphosphate (R01132, EC 2.4.2.8). Catalysed by hypoxanthine phosphoribosyltransferase: hpt (FQ775_22950).
- dGTP => Deoxyguanosine. dGTP + H2O <=> Deoxyguanosine + Triphosphate (R01856, EC 3.1.5.1). Catalysed by dGTPase: FQ775_01930, dgt (FQ775_04975).
- dGMP => Deoxyguanosine. dGMP + H2O <=> Deoxyguanosine + Orthophosphate (R01968, EC 3.1.3.5, 3.1.3.89). Catalysed by 5'/3'-nucleotidase: surE; 5'-nucleotidase: FQ775_00100; 5'-nucleotidase / UDP-sugar diphosphatase: FQ775_21665.
- Deoxyguanosine <=> Guanine. Deoxyguanosine + Orthophosphate <=> Guanine + 2-Deoxy-D-ribose 1-phosphate (R01969, EC 2.4.2.1). Catalysed by purine-nucleoside phosphorylase: FQ775_10470, FQ775_18845.
- Guanine => GMP. GMP + Diphosphate <=> Guanine + 5-Phospho-alpha-D-ribose 1-diphosphate (R01229, EC 2.4.2.22, 2.4.2.8). Catalysed by hypoxanthine phosphoribosyltransferase: hpt; xanthine phosphoribosyltransferase: gpt (FQ775_04305).
- dGMP <=> dGDP. ATP + dGMP <=> ADP + dGDP (R02090, EC 2.7.4.8). Catalysed by guanylate kinase: gmk.
- Cytosine => Uracil. Cytosine + H2O <=> Uracil + Ammonia (R00974, EC 3.5.4.1). Catalysed by cytosine/creatinine deaminase: FQ775_05435, FQ775_20725, FQ775_22845.
- Uracil => UMP. UMP + Diphosphate <=> Uracil + 5-Phospho-alpha-D-ribose 1-diphosphate (R00966, EC 2.4.2.9). Catalysed by uracil phosphoribosyltransferase: upp (FQ775_10445).
- UMP => Uridine. UMP + H2O <=> Uridine + Orthophosphate (R00963, EC 3.1.3.5). Catalysed by 5'/3'-nucleotidase: surE; 5'-nucleotidase / UDP-sugar diphosphatase: FQ775_21665.
- CMP => Cytidine. CMP + H2O <=> Cytidine + Orthophosphate (R00511, EC 3.1.3.5). Catalysed by 5'/3'-nucleotidase: surE; 5'-nucleotidase / UDP-sugar diphosphatase: FQ775_21665.
- CMP <=> CDP. ATP + CMP <=> ADP + CDP (R00512, EC 2.7.4.25). Catalysed by CMP/dCMP kinase: FQ775_06905.
- Cytidine => Uridine. Cytidine + H2O <=> Uridine + Ammonia (R01878, EC 3.5.4.5). Catalysed by cytidine deaminase: cdd (FQ775_10475).
- dUMP => dUDP. ATP + dUMP <=> ADP + dUDP (R02098, EC 2.7.4.9). Catalysed by dTMP kinase: FQ775_03540.
- dUMP => Deoxyuridine. dUMP + H2O <=> Deoxyuridine + Orthophosphate (R02102, EC 3.1.3.5, 3.1.3.89). Catalysed by 5'/3'-nucleotidase: surE; 5'-nucleotidase: FQ775_00100; 5'-nucleotidase / UDP-sugar diphosphatase: FQ775_21665.
- Deoxyuridine => dUMP. ATP + Deoxyuridine <=> ADP + dUMP (R02099, EC 2.7.1.21). Catalysed by thymidine kinase: FQ775_10125.
- dCMP => Deoxycytidine. dCMP + H2O <=> Deoxycytidine + Orthophosphate (R01664, EC 3.1.3.5, 3.1.3.89). Catalysed by 5'/3'-nucleotidase: surE; 5'-nucleotidase: FQ775_00100; 5'-nucleotidase / UDP-sugar diphosphatase: FQ775_21665.
- dCMP <=> dCDP. ATP + dCMP <=> ADP + dCDP (R01665, EC 2.7.4.25). Catalysed by CMP/dCMP kinase: FQ775_06905.
- Deoxycytidine => Deoxyuridine. Deoxycytidine + H2O <=> Deoxyuridine + Ammonia (R02485, EC 3.5.4.5). Catalysed by cytidine deaminase: cdd.
- dCTP => dUTP. dCTP + H2O <=> dUTP + Ammonia (R02325, EC 3.5.4.13). Catalysed by dCTP deaminase: FQ775_07865.
- dTMP => Thymidine. dTMP + H2O <=> Thymidine + Orthophosphate (R01569, EC 3.1.3.5, 3.1.3.89). Catalysed by 5'/3'-nucleotidase: surE; 5'-nucleotidase: FQ775_00100; 5'-nucleotidase / UDP-sugar diphosphatase: FQ775_21665.
- Thymidine => dTMP. ATP + Thymidine <=> ADP + dTMP (R01567, EC 2.7.1.21). Catalysed by thymidine kinase: FQ775_10125.
- Thymidine <=> Thymine. Thymidine + Orthophosphate <=> Thymine + 2-Deoxy-D-ribose 1-phosphate (R01570, EC 2.4.2.4). Catalysed by thymidine phosphorylase: deoA (FQ775_10455).
- dTTP => dTMP. dTTP + H2O <=> dTMP + Diphosphate (R11323, EC 3.6.1.9, 3.6.1.-). Catalysed by nucleoside triphosphate diphosphatase: mazG (FQ775_19760); nucleoside triphosphate pyrophosphatase: FQ775_16495, FQ775_22675.
- Adenosine <=> Adenine. Adenosine + Orthophosphate <=> Adenine + alpha-D-Ribose 1-phosphate (R01561, EC 2.4.2.1). Catalysed by purine-nucleoside phosphorylase: FQ775_10470, FQ775_18845; purine-nucleoside/S-methyl-5'-thioadenosine phosphorylase / adenosine deaminase: pgeF.
- Xanthine => Xanthosine 5'-phosphate. Xanthosine 5'-phosphate + Diphosphate <=> Xanthine + 5-Phospho-alpha-D-ribose 1-diphosphate (R02142, EC 2.4.2.22, 2.4.2.8). Catalysed by hypoxanthine phosphoribosyltransferase: hpt; xanthine phosphoribosyltransferase: gpt.
- Xanthosine 5'-phosphate => Xanthosine. Xanthosine 5'-phosphate + H2O <=> Xanthosine + Orthophosphate (R02719, EC 3.1.3.5). Catalysed by 5'/3'-nucleotidase: surE; 5'-nucleotidase / UDP-sugar diphosphatase: FQ775_21665.
- Xanthosine <=> Xanthine. Xanthosine + Orthophosphate <=> Xanthine + alpha-D-Ribose 1-phosphate (R02297, EC 2.4.2.1). Catalysed by purine-nucleoside phosphorylase: FQ775_10470, FQ775_18845.
- ATP => AMP. ATP + H2O <=> AMP + Diphosphate (R00087, EC 3.6.1.9). Catalysed by nucleoside triphosphate diphosphatase: mazG.
- GTP => GMP. GTP + H2O <=> GMP + Diphosphate (R00426, EC 3.6.1.9). Catalysed by nucleoside triphosphate diphosphatase: mazG.
- UTP => UMP. UTP + H2O <=> UMP + Diphosphate (R00662, EC 3.6.1.9, 3.6.1.-). Catalysed by nucleoside triphosphate diphosphatase: mazG; nucleoside triphosphate pyrophosphatase: FQ775_16495, FQ775_22675.
- CTP => CMP. CTP + H2O <=> CMP + Diphosphate (R00515, EC 3.6.1.9, 3.6.1.-). Catalysed by nucleoside triphosphate diphosphatase: mazG; nucleoside triphosphate pyrophosphatase: FQ775_16495, FQ775_22675.
- XTP => Xanthosine 5'-phosphate. XTP + H2O <=> Xanthosine 5'-phosphate + Diphosphate (R02720, EC 3.6.1.66). Catalysed by XTP/dITP diphosphohydrolase: FQ775_07085.
- dIDP <=> dITP. ATP + dIDP <=> ADP + dITP (R03530, EC 2.7.4.6). Catalysed by nucleoside-diphosphate kinase: ndk.
- dITP => 2'-Deoxyinosine 5'-phosphate. dITP + H2O <=> 2'-Deoxyinosine 5'-phosphate + Diphosphate (R03531, EC 3.6.1.66). Catalysed by XTP/dITP diphosphohydrolase: FQ775_07085.
- 2'-Deoxyinosine 5'-phosphate => Deoxyinosine. 2'-Deoxyinosine 5'-phosphate + H2O <=> Deoxyinosine + Orthophosphate (R12958, EC 3.1.3.5, 3.1.3.89). Catalysed by 5'/3'-nucleotidase: surE; 5'-nucleotidase: FQ775_00100; 5'-nucleotidase / UDP-sugar diphosphatase: FQ775_21665.
- Deoxyinosine <=> Hypoxanthine. Deoxyinosine + Orthophosphate <=> Hypoxanthine + 2-Deoxy-D-ribose 1-phosphate (R02748, EC 2.4.2.1). Catalysed by purine-nucleoside phosphorylase: FQ775_10470, FQ775_18845.
- IDP <=> ITP. ATP + IDP <=> ADP + ITP (R00722, EC 2.7.4.6). Catalysed by nucleoside-diphosphate kinase: ndk.
- dAMP <=> dADP. ATP + dAMP <=> ADP + dADP (R01547, EC 2.7.4.3). Catalysed by adenylate kinase: FQ775_04140.
- dAMP => Deoxyadenosine. dAMP + H2O <=> Deoxyadenosine + Orthophosphate (R02088, EC 3.1.3.5, 3.1.3.89). Catalysed by 5'/3'-nucleotidase: surE; 5'-nucleotidase: FQ775_00100; 5'-nucleotidase / UDP-sugar diphosphatase: FQ775_21665.
- Deoxyadenosine => Deoxyinosine. Deoxyadenosine + H2O <=> Deoxyinosine + Ammonia (R02556, EC 3.5.4.4). Catalysed by adenosine deaminase: FQ775_10440.
- Deoxyadenosine <=> Adenine. Deoxyadenosine + Orthophosphate <=> Adenine + 2-Deoxy-D-ribose 1-phosphate (R02557, EC 2.4.2.1). Catalysed by purine-nucleoside phosphorylase: FQ775_10470, FQ775_18845.

The pathway described above: Nucleotide metabolism - Nitratireductor mangrovi
KEGG pathway niy01232
Class: Pathway map

[Modules complete in this genome]
- Adenine ribonucleotide biosynthesis, IMP => ADP,ATP (M00049)
- Guanine ribonucleotide biosynthesis, IMP => GDP,GTP (M00050)
- Pyrimidine ribonucleotide biosynthesis, UMP => UDP/UTP,CDP/CTP (M00052)
- Guanine ribonucleotide degradation, GMP => Urate (M00959)
- Adenine ribonucleotide degradation, AMP => Urate (M00958)
